One subsystem of KBase model GCF_000237085.1, a genome-scale metabolic model of Acetivibrio clariflavus DSM 19732: 42 reactions and 32 genes.
The model file names no subsystems; reactions are grouped by the subsystem or pathway that their identifiers have in BiGG, VMH, KEGG or MetaCyc, so a group may be only a fragment of its pathway.

1. inosine:phosphate alpha-D-ribosyltransferase, EC 2.4.2.1, 2.4.2.15
   Phosphate + Inosine <-> HYXN + Ribose 1-phosphate  (cytosol)
   Genes: CLOCL_RS08430 and CLOCL_RS14735 and CLOCL_RS05840
   KEGG R01863

2. IMP:diphosphate phospho-D-ribosyltransferase, EC 2.4.2.8
   PRPP + HYXN -> PPi + H+ + IMP  (cytosol)
   Genes: CLOCL_RS00605
   KEGG R01132

3. IMP:L-aspartate ligase (GDP-forming), EC 6.3.4.4
   GTP + L-Aspartate + IMP -> Phosphate + GDP + 2 H+ + Adenylosuccinate  (cytosol)
   Genes: CLOCL_RS16105
   KEGG R01135

4. N6-(1,2-dicarboxyethyl)AMP AMP-lyase (fumarate-forming), EC 4.3.2.2
   Adenylosuccinate <-> AMP + Fumarate  (cytosol)
   Genes: CLOCL_RS08795
   KEGG R01083

5. 1-(5'-Phosphoribosyl)-5-amino-4-(N-succinocarboxamide)-imidazole AMP-lyase, EC 4.3.2.2
   SAICAR <-> H+ + Fumarate + AICAR  (cytosol)
   Genes: CLOCL_RS08795
   KEGG R04559

6. 10-Formyltetrahydrofolate:5'-phosphoribosyl-5-amino-4-imidazolecarboxamide formyltransferase, EC 2.1.2.3
   10-Formyltetrahydrofolate + AICAR <-> Tetrahydrofolate + FAICAR  (cytosol)
   Genes: CLOCL_RS15020
   KEGG R04560

7. 10-Formyltetrahydrofolate:5'-phosphoribosylglycinamide formyltransferase, EC 2.1.2.2
   10-Formyltetrahydrofolate + GAR <-> H+ + Tetrahydrofolate + N-Formyl-GAR  (cytosol)
   Genes: CLOCL_RS15025
   KEGG R04325

8. 5'-Phosphoribosylformylglycinamide:L-glutamine amido-ligase (ADP-forming), EC 6.3.5.3
   H2O + ATP + L-Glutamine + N-Formyl-GAR -> ADP + Phosphate + L-Glutamate + H+ + 5'-Phosphoribosylformylglycinamidine  (cytosol)
   Genes: CLOCL_RS12640
   KEGG R04463

9. 2-(Formamido)-N1-(5-phosphoribosyl)acetamidine cyclo-ligase (ADP-forming), EC 6.3.3.1
   ATP + 5'-Phosphoribosylformylglycinamidine <-> ADP + Phosphate + H+ + AIR  (cytosol)
   Genes: CLOCL_RS15030
   KEGG R04208

10. IMP 1,2-hydrolase (decyclizing), EC 2.1.2.3, 3.5.4.10
   H2O + IMP <-> FAICAR  (cytosol)
   Genes: CLOCL_RS15020
   KEGG R01127

11. IMP:NAD+ oxidoreductase, EC 1.1.1.205
   H2O + NAD + IMP <-> NADH + H+ + XMP  (cytosol)
   Genes: CLOCL_RS10490
   KEGG R01130

12. Xanthosine-5'-phosphate:L-glutamine amido-ligase (AMP-forming), EC 6.3.5.2
   H2O + ATP + L-Glutamine + XMP -> PPi + AMP + L-Glutamate + 3 H+ + GMP  (cytosol)
   Genes: CLOCL_RS15105
   KEGG R01231

13. ATP:GMP phosphotransferase, EC 2.7.4.8
   ATP + H+ + GMP <-> ADP + GDP  (cytosol)
   Genes: CLOCL_RS13500
   KEGG R00332

14. Deoxyinosine:orthophosphate ribosyltransferase, EC 2.4.2.1, 2.4.2.4
   Phosphate + Deoxyinosine <-> HYXN + deoxyribose-1-phosphate  (cytosol)
   Genes: CLOCL_RS08430 and CLOCL_RS14735 and CLOCL_RS05840
   KEGG R02748

15. Deoxyadenosine:orthophosphate ribosyltransferase, EC 2.4.2.1
   Phosphate + Deoxyadenosine <-> Adenine + deoxyribose-1-phosphate  (cytosol)
   Genes: CLOCL_RS08430 and CLOCL_RS05840 and CLOCL_RS14735
   KEGG R02557

16. Adenine aminohydrolase, EC 3.5.4.2
   H2O + H+ + Adenine -> NH3 + HYXN  (cytosol)
   Genes: CLOCL_RS21250
   KEGG R01244

17. AMP:diphosphate phospho-D-ribosyltransferase, EC 2.4.2.7, 2.4.2.8
   PRPP + Adenine -> PPi + AMP + H+  (cytosol)
   Genes: CLOCL_RS13630
   KEGG R00190

18. Adenosine:phosphate alpha-D-ribosyltransferase, EC 2.4.2.1
   Phosphate + Adenosine <-> Adenine + Ribose 1-phosphate  (cytosol)
   Genes: CLOCL_RS08430 and CLOCL_RS05840 and CLOCL_RS14735
   KEGG R01561

19. guanosine:phosphate alpha-D-ribosyltransferase, EC 2.4.2.1, 2.4.2.15
   Phosphate + Guanosine <-> Guanine + Ribose 1-phosphate  (cytosol)
   Genes: CLOCL_RS05840 and CLOCL_RS08430 and CLOCL_RS14735
   KEGG R02147

20. GMP:diphosphate 5-phospho-alpha-D-ribosyltransferase, EC 2.4.2.22, 2.4.2.7, 2.4.2.8
   PRPP + Guanine -> PPi + H+ + GMP  (cytosol)
   Genes: CLOCL_RS00605
   KEGG R01229

21. Deoxyguanosine:orthophosphate ribosyltransferase, EC 2.4.2.1, 2.4.2.4
   Phosphate + Deoxyguanosine <-> Guanine + deoxyribose-1-phosphate  (cytosol)
   Genes: CLOCL_RS08430 and CLOCL_RS14735 and CLOCL_RS05840
   KEGG R01969

22. Xanthosine:orthophosphate ribosyltransferase, EC 2.4.2.-, 2.4.2.1
   Phosphate + Xanthosine <-> XAN + Ribose 1-phosphate  (cytosol)
   Genes: CLOCL_RS08430 and CLOCL_RS05840 and CLOCL_RS14735
   KEGG R02297

23. XMP:pyrophosphate phosphoribosyltransferase, EC 2.4.2.22, 2.4.2.8
   PRPP + XAN -> PPi + H+ + XMP  (cytosol)
   Genes: CLOCL_RS00605
   KEGG R02142

24. ATP:AMP phosphotransferase, EC 2.7.4.3
   ATP + AMP + H+ <-> 2 ADP  (cytosol)
   Genes: CLOCL_RS18930
   KEGG R00127

25. 1-(5-Phospho-D-ribosyl)-5-amino-4-imidazolecarboxylate carboxy-lyase, EC 4.1.1.21
   H+ + 5'-Phosphoribosyl-4-carboxy-5-aminoimidazole -> CO2 + AIR  (cytosol)
   Genes: CLOCL_RS15040 or CLOCL_RS15040
   KEGG R04209

26. 2'-Deoxyguanosine 5'-triphosphate:oxydized-thioredoxin 2'-oxidoreductase, EC 1.17.4.2
   GTP + trdrd -> H2O + dGTP + trdox  (cytosol)
   Genes: CLOCL_RS03495 and CLOCL_RS09745
   KEGG R02020

27. dGTP triphosphohydrolase, EC 3.1.5.1
   H2O + dGTP <-> Deoxyguanosine + Triphosphate  (cytosol)
   Genes: CLOCL_RS10390 and CLOCL_RS10325
   KEGG R01856

28. ATP:dGDP phosphotransferase, EC 2.7.4.6
   ATP + dGDP <-> ADP + dGTP  (cytosol)
   Genes: CLOCL_RS08990
   KEGG R01857

29. rxn04457
   5-Hydroxy-2-oxo-4-ureido-2,5-dihydro-1H-imidazole-5-carboxylate -> CO2 + (R)-Allantoin  (cytosol)
   KEGG R06605

30. 5-phosphoribosylamine:diphosphate phospho-alpha-D-ribosyltransferase (glutamate-amidating), EC 2.4.2.14
   H2O + L-Glutamine + PRPP -> PPi + L-Glutamate + H+ + 5-Phosphoribosylamine  (cytosol)
   Genes: CLOCL_RS16375 and CLOCL_RS15035
   KEGG R01072

31. 5-Phospho-D-ribosylamine:glycine ligase (ADP-forming), EC 6.3.4.13
   ATP + Glycine + 5-Phosphoribosylamine -> ADP + Phosphate + H+ + GAR  (cytosol)
   Genes: CLOCL_RS15015
   KEGG R04144

32. ATP:GDP phosphotransferase, EC 2.7.4.6
   ATP + GDP <-> ADP + GTP  (cytosol)
   Genes: CLOCL_RS08990
   KEGG R00330

33. ATP:(d)GMP phosphotransferase, EC 2.7.4.12, 2.7.4.8
   ATP + H+ + dGMP <-> ADP + dGDP  (cytosol)
   Genes: CLOCL_RS13500
   KEGG R02090

34. 1-(5-Phosphoribosyl)-5-amino-4-carboxyimidazole:L-aspartate ligase (ADP-forming), EC 6.3.2.6
   ATP + L-Aspartate + 5'-Phosphoribosyl-4-carboxy-5-aminoimidazole -> ADP + Phosphate + H+ + SAICAR  (cytosol)
   Genes: CLOCL_RS19185
   KEGG R04591

35. ATP:IDP phosphotransferase, EC 2.7.4.6
   ATP + IDP <-> ADP + ITP  (cytosol)
   Genes: CLOCL_RS08990
   KEGG R00722

36. ADPribose ribophosphohydrolase, EC 3.6.1.-, 3.6.1.13, 3.6.1.21
   H2O + ADPribose -> AMP + 2 H+ + ribose-5-phosphate  (cytosol)
   Genes: CLOCL_RS13290 and CLOCL_RS07185
   KEGG R01054_C00117xC03736

37. ATP:sulfate adenylyltransferase, EC 2.7.7.4
   ATP + Sulfate <-> PPi + APS  (cytosol)
   Genes: CLOCL_RS16740 or CLOCL_RS16735
   KEGG R00529

38. ATP:adenylylsulfate 3'-phosphotransferase, EC 2.7.1.25
   ATP + APS <-> ADP + 3-phosphoadenylylsulfate + H+  (cytosol)
   Genes: CLOCL_RS16735
   KEGG R00509

39. ATP:GTP 3'-diphosphotransferase, EC 2.7.6.5
   ATP + GTP <-> AMP + 2 H+ + Guanosine 5'-triphosphate,3'-diphosphate  (cytosol)
   Genes: CLOCL_RS13625 or CLOCL_RS03865
   KEGG R00429

40. ATP:dAMP phosphotransferase, EC 2.7.4.11, 2.7.4.3
   ATP + H+ + dAMP <-> ADP + dADP  (cytosol)
   Genes: CLOCL_RS18930
   KEGG R01547

41. ATP:dADP phosphotransferase, EC 2.7.4.6
   ATP + dADP <-> ADP + dATP  (cytosol)
   Genes: CLOCL_RS08990
   KEGG R01137

42. 2'-Deoxyadenosine 5'-triphosphate:oxydized-thioredoxin 2'-oxidoreductase, EC 1.17.4.2
   ATP + trdrd -> H2O + dATP + trdox  (cytosol)
   Genes: CLOCL_RS03495 and CLOCL_RS09745
   KEGG R02014

Genes: CLOCL_RS00605, CLOCL_RS08430, CLOCL_RS14735, CLOCL_RS05840, CLOCL_RS08795, CLOCL_RS16735, CLOCL_RS18930, CLOCL_RS21250, CLOCL_RS15040, CLOCL_RS15105, CLOCL_RS03495, CLOCL_RS09745, CLOCL_RS13630, CLOCL_RS16375, CLOCL_RS15035, CLOCL_RS08990, CLOCL_RS16105, CLOCL_RS10390, CLOCL_RS10325, CLOCL_RS13500, CLOCL_RS19185, CLOCL_RS15020, CLOCL_RS13290, CLOCL_RS07185, CLOCL_RS15015, CLOCL_RS16740, CLOCL_RS13625, CLOCL_RS03865, CLOCL_RS15030, CLOCL_RS10490, CLOCL_RS12640, CLOCL_RS15025

Subsystem: Purine metabolism